One subsystem of Clostridium butyricum E4 str. BoNT E BL5262 (cgj-tang/MAMBO_MCMC_run), a genome-scale metabolic model of Clostridium butyricum E4 str. BoNT E BL5262: 7 reactions and 6 genes.
The model file names no subsystems; reactions are grouped by the subsystem or pathway that their identifiers have in BiGG, VMH, KEGG or MetaCyc, so a group may be only a fragment of its pathway.

1. adenosylcobinamide-phosphate synthase, EC 6.3.1.10
   adenosyl-cobyric acid + 1-Aminopropan-2-ol + ATP => Adenosyl cobinamide + ADP + H+ + phosphate  (cytosol)
   Genes: g.2662.peg.468

2. adenosylcobinamide-phosphate synthase, EC 6.3.1.10
   adenosyl-cobyric acid + D-1-Aminopropan-2-ol O-phosphate + ATP => Adenosyl cobinamide phosphate + ADP + H+ + phosphate  (cytosol)
   Genes: g.2662.peg.468

3. precorrin-4 C11-methyltransferase, EC 2.1.1.133
   S-Adenosyl-L-methionine + cobalt-precorrin 4 => S-Adenosyl-L-homocysteine + cobalt-precorrin 5 + H+  (cytosol)
   Genes: g.2662.peg.701

4. precorrin-5 C1-methyltransferase, EC 2.1.1.-
   S-Adenosyl-L-methionine + cobalt-precorrin 5 + H2O => acetaldehyde + S-Adenosyl-L-homocysteine + cobalt-precorrin 6 + H+  (cytosol)
   Genes: g.2662.peg.92

5. precorrin-6Y C5,15-methyltransferase (decarboxylating), EC 2.1.1.132
   2 S-Adenosyl-L-methionine + cobalt-dihydro-precorrin 6 => 2 S-Adenosyl-L-homocysteine + CO2 + cobalt-precorrin 8 + H+  (cytosol)
   Genes: g.2662.peg.476

6. precorrin-8X methylmutase, EC 5.4.1.2
   cobalt-precorrin 8 <=> Cobyrinate  (cytosol)
   Genes: g.2662.peg.943

7. Cob(II)yrinate a,c-diamide synthase (glutamine-hydrolysing), EC 6.3.1.-
   2 ATP + Cobyrinate + 2 L-glutamine + H2O => 2 ADP + Cob(II)yrinate a,c diamide + 2 L-glutamate(1-) + H+ + Diphosphate  (cytosol)
   Genes: g.2662.peg.265

Genes: g.2662.peg.468, g.2662.peg.701, g.2662.peg.92, g.2662.peg.476, g.2662.peg.943, g.2662.peg.265

Subsystem: Vitamins and Cofactor Biosynthesis